Model Exported from COBRA Toolbox (emilpaulitz/PCM): MetaCyc:pentose phosphate pathway (oxidative branch) I
Organism: an organism or community that the file does not name
5 reactions and 5 genes.

reaction | equation | compartment | EC | gene rule | PMID
R00835_EXP_1: D-glucose-6-phosphate:NADP+ 1-oxidoreductase | NADP+ + D-Glucose 6-phosphate → NADPH + 3 H+, proton + Glucono-delta-lactone-6-phosphate | chloroplast | 1.1.1.49 | ATAre_2_1G18160 | -
6PGL_h: 6-Phosphogluconolactonase | H2O, water + Glucono-delta-lactone-6-phosphate → H+, proton + 6-Phospho-D-gluconate | chloroplast | 3.1.1.31 | ATAre_2_5G31080 | -
R00835_EXP_2: D-glucose-6-phosphate:NADP+ 1-oxidoreductase | NADP+ + D-Glucose 6-phosphate → NADPH + 3 H+, proton + Glucono-delta-lactone-6-phosphate | chloroplast | 1.1.1.49 | ATAre_2_1G32340 | -
R00835_EXP_3: D-glucose-6-phosphate:NADP+ 1-oxidoreductase | NADP+ + D-Glucose 6-phosphate → NADPH + 3 H+, proton + Glucono-delta-lactone-6-phosphate | chloroplast | 1.1.1.49 | ATAre_2_5G20900 | -
R00835_EXP_4: D-glucose-6-phosphate:NADP+ 1-oxidoreductase | NADP+ + D-Glucose 6-phosphate → NADPH + 3 H+, proton + Glucono-delta-lactone-6-phosphate | chloroplast | 1.1.1.49 | ATAre_2_5G35850 | -

Genes: ATAre_2_5G31080, ATAre_2_1G18160, ATAre_2_1G32340, ATAre_2_5G20900, ATAre_2_5G35850